A KEGG organism pathway
Organism: Capnocytophaga sp. H2931 (Prokaryotes > Bacteria > Bacteroidota > Capnocytophaga)
Derived from the reference map by orthology, which does not show that the pathway is active here.

Reaction sequence 1:
1. D-Glucose 1-phosphate => dTDP-glucose. dTTP + D-Glucose 1-phosphate <=> Diphosphate + dTDP-glucose (R02328, EC 2.7.7.24). Catalysed by glucose-1-phosphate thymidylyltransferase: rfbA (CGC52_03700).
2. dTDP-glucose => dTDP-4-oxo-6-deoxy-D-glucose. dTDP-glucose <=> dTDP-4-oxo-6-deoxy-D-glucose + H2O (R06513, EC 4.2.1.46). Catalysed by dTDP-glucose 4,6-dehydratase: rfbB (CGC52_03725), CGC52_05990.
3. dTDP-4-oxo-6-deoxy-D-glucose <=> dTDP-4-dehydro-beta-L-rhamnose (R06514, EC 5.1.3.13). Catalysed by dTDP-4-dehydrorhamnose 3,5-epimerase: rfbC (CGC52_03710).
4. dTDP-4-dehydro-beta-L-rhamnose => dTDP-L-rhamnose. dTDP-L-rhamnose + NADP+ <=> dTDP-4-dehydro-beta-L-rhamnose + NADPH + H+ (R02777, EC 1.1.1.133). Catalysed by dTDP-4-dehydrorhamnose reductase: rfbD (CGC52_03715).

Further reactions:
  D-Glucose 1-phosphate <=> D-Glucose 6-phosphate (R08639, EC 5.4.2.2). Catalysed by phosphoglucomutase: CGC52_11080.

This pathway is Streptomycin biosynthesis - Capnocytophaga sp. H2931.
KEGG pathway capq00521
Class: Metabolism > Biosynthesis of other secondary metabolites

Streptomycin is an aminocyclitol-aminoglycoside antibiotic produced by Streptomyces griseus. Streptomycin consists of aminocyclitol (streptidine), 6-deoxyhexose (streptose), and N-methyl-L-glucosamine moieties, which are formed by independent biosynthetic pathways. All of the moieties are derived from D-glucose. The streptidine moiety is synthesized via myo-inositol, which is then oxidized at C-1 and transaminated to give scyllo-inosamine. After phosphorylation, the compound is transamidinated by arginine. The same procedure is repeated at the C-3 position. The streptose moiety is made from D-glucose via a dTDP-glucose pathway. The exact biosynthetic route for the N-methyl-L-glucosamine moiety is unknown, though the biosynthetic gene cluster have been proposed.

Modules complete in this genome:
  dTDP-L-Rha biosynthesis, Glc-1P => dTDP-L-Rha (M00793)
